colupulone and cohumulone biosynthesis in Hyphomicrobium nitrativorans
Subsystem of Hyphomicrobium-nitrativorans (paromita98/RECONSTRUCTION-OF-GENOME-SCALE-METABOLIC-MODEL), a genome-scale metabolic model of Hyphomicrobium nitrativorans. It holds 3 reactions and 1 gene.

1. Acetate:CoA ligase (AMP-forming) (rxn00175_c0), EC 6.2.1.1
   ATP + CoA + Acetate → H+ + AMP + PPi + Acetyl-CoA  (cytosol)
   Genes: NC_022997_1_256853_254916

2. ATP:acetate adenylyltransferase (rxn00226_c0), EC 6.2.1.1
   ATP + Acetate → PPi + Acetyl adenylate  (cytosol)
   Genes: NC_022997_1_256853_254916

3. acetyl adenylate:CoA acetyltransferase (rxn00176_c0), EC 6.2.1.1
   CoA + Acetyl adenylate → H+ + AMP + Acetyl-CoA  (cytosol)
   Genes: NC_022997_1_256853_254916